Model Exported from COBRA Toolbox (emilpaulitz/PCM): galactolipid synthesis, eukaryotic pathway
Organism: an organism or community that the file does not name
10 reactions and 3 genes.

1. monogalactosyldiacylglycerol synthase, EC 2.4.1.46
   UDP-alpha-D-galactose [chloroplast] + [GL0201] DG(18:2(9Z,12Z)/18:2(9Z,12Z)) [chloroplastMembrane] → Uridine diphosphate [chloroplast] + H+, proton [chloroplast] + [GL0501] MGDG(18:2(9Z,12Z)/18:2(9Z,12Z)) [chloroplastMembrane]
   Evidence: PMID 11553816

2. omega-6 fatty acid desaturase, chloroplastic, EC 1.14.19.23
   O2, oxygen [chloroplast] + 2 H+, proton [chloroplast] + 2 Reduced ferredoxin [chloroplast] + [GL0501] MGDG(18:1(9Z)/18:2(9Z,12Z)) [chloroplastMembrane] → 2 H2O, water [chloroplast] + 2 Oxidized ferredoxin [chloroplast] + [GL0501] MGDG(18:2(9Z,12Z)/18:2(9Z,12Z)) [chloroplastMembrane]
   Genes: ATTaz_0_4G38050

3. digalactosyldiacylglycerol synthase, EC 2.4.1.241
   UDP-alpha-D-galactose [chloroplast] + [GL0501] MGDG(18:2(9Z,12Z)/18:2(9Z,12Z)) [chloroplastMembrane] → Uridine diphosphate [chloroplast] + H+, proton [chloroplast] + [GL0501] DGDG(18:2(9Z,12Z)/18:2(9Z,12Z)) [chloroplastMembrane]

4. sn-2 acyl-lipid omega-3 desaturase, chloroplastic, EC 1.14.19.35
   O2, oxygen [chloroplast] + 2 H+, proton [chloroplast] + 2 Reduced ferredoxin [chloroplast] + [GL0501] MGDG(16:0/18:2(9Z,12Z)), eukaryotic [chloroplastMembrane] → 2 H2O, water [chloroplast] + 2 Oxidized ferredoxin [chloroplast] + [GL0501] MGDG(16:0/18:3(9Z,12Z,15Z)), eukaryotic [chloroplastMembrane]
   Genes: ATTaz_0_3G20180 or ATTaz_0_5G14410
   Evidence: PMID 15545277

5. sn-2 acyl-lipid omega-3 desaturase, chloroplastic, EC 1.14.19.35
   O2, oxygen [chloroplast] + 2 H+, proton [chloroplast] + 2 Reduced ferredoxin [chloroplast] + [GL0501] MGDG(18:2(9Z,12Z)/18:2(9Z,12Z)) [chloroplastMembrane] → 2 H2O, water [chloroplast] + 2 Oxidized ferredoxin [chloroplast] + [GL0501] MGDG(18:2(9Z,12Z)_18:3(9Z,12Z,15Z)) [chloroplastMembrane]
   Genes: ATTaz_0_3G20180 or ATTaz_0_5G14410
   Evidence: PMID 15545277

6. sn-2 acyl-lipid omega-3 desaturase, chloroplastic, EC 1.14.19.35
   O2, oxygen [chloroplast] + 2 H+, proton [chloroplast] + 2 Reduced ferredoxin [chloroplast] + [GL0501] MGDG(18:2(9Z,12Z)_18:3(9Z,12Z,15Z)) [chloroplastMembrane] → 2 H2O, water [chloroplast] + 2 Oxidized ferredoxin [chloroplast] + [GL0501] MGDG(18:3(9Z,12Z,15Z)/18:3(9Z,12Z,15Z)) [chloroplastMembrane]
   Genes: ATTaz_0_3G20180 or ATTaz_0_5G14410
   Evidence: PMID 15545277

7. omega-6 fatty acid desaturase, chloroplastic, EC 1.14.19.23
   O2, oxygen [chloroplast] + 2 H+, proton [chloroplast] + 2 Reduced ferredoxin [chloroplast] + [GL0501] DGDG(18:1(9Z)_18:2(9Z,12Z)) [chloroplastMembrane] → 2 H2O, water [chloroplast] + 2 Oxidized ferredoxin [chloroplast] + [GL0501] DGDG(18:2(9Z,12Z)/18:2(9Z,12Z)) [chloroplastMembrane]
   Genes: ATTaz_0_4G38050

8. sn-2 acyl-lipid omega-3 desaturase, chloroplastic, EC 1.14.19.35
   O2, oxygen [chloroplast] + 2 H+, proton [chloroplast] + 2 Reduced ferredoxin [chloroplast] + [GL0501] DGDG(18:2(9Z,12Z)/18:2(9Z,12Z)) [chloroplastMembrane] → 2 H2O, water [chloroplast] + 2 Oxidized ferredoxin [chloroplast] + [GL0501] DGDG(18:2(9Z,12Z)_18:3(9Z,12Z,15Z)) [chloroplastMembrane]
   Genes: ATTaz_0_3G20180 or ATTaz_0_5G14410
   Evidence: PMID 15545277

9. sn-2 acyl-lipid omega-3 desaturase, chloroplastic, EC 1.14.19.35
   O2, oxygen [chloroplast] + 2 H+, proton [chloroplast] + 2 Reduced ferredoxin [chloroplast] + [GL0501] DGDG(18:2(9Z,12Z)_18:3(9Z,12Z,15Z)) [chloroplastMembrane] → 2 H2O, water [chloroplast] + 2 Oxidized ferredoxin [chloroplast] + [GL0501] DGDG(18:3(9Z,12Z,15Z)/18:3(9Z,12Z,15Z)) [chloroplastMembrane]
   Genes: ATTaz_0_3G20180 or ATTaz_0_5G14410
   Evidence: PMID 15545277

10. sn-2 acyl-lipid omega-3 desaturase, chloroplastic, EC 1.14.19.35
   O2, oxygen [chloroplast] + 2 H+, proton [chloroplast] + 2 Reduced ferredoxin [chloroplast] + [GL0501] DGDG(16:0/18:2(9Z,12Z)), eukaryotic [chloroplastMembrane] → 2 H2O, water [chloroplast] + 2 Oxidized ferredoxin [chloroplast] + [GL0501] DGDG(16:0/18:3(9Z,12Z,15Z)), eukaryotic [chloroplastMembrane]
   Genes: ATTaz_0_3G20180 or ATTaz_0_5G14410
   Evidence: PMID 15545277

Genes: ATTaz_0_4G38050, ATTaz_0_3G20180, ATTaz_0_5G14410